Gut microbiome atlas model msp_0115c: Primary bile acid biosynthesis
Organism: Lachnoclostridium phytofermentans 2 (metagenomic species pangenome msp_0115c)
4 reactions.
The model file names no subsystems; reactions are grouped by the subsystem or pathway that their identifiers have in BiGG, VMH, KEGG or MetaCyc, so a group may be only a fragment of its pathway.

- H2O + Taurocholate <-> Taurine + Cholate in the cytosol. Taurocholate amidohydrolase (EC 3.5.1.24), no gene assigned.
- H2O + Taurochenodeoxycholate <-> Taurine + Chenodiol in the cytosol. chenodeoxycholoyltaurine amidohydrolase (EC 3.5.1.24, 3.5.1.74), no gene assigned.
- H2O + Glycochenodeoxycholate <-> Glycine + Chenodiol in the cytosol. Glycochenodeoxycholate amidohydrolase (EC 3.5.1.24), no gene assigned.
- H2O + Glycocholate <-> Glycine + Cholate in the cytosol. Glycocholate amidohydrolase (EC 3.5.1.24), no gene assigned.